One subsystem of 49319.0 (lanl/friendlyNets), a genome-scale metabolic model of Rubrobacter xylanophilus: 16 reactions and 32 genes.
The model file names no subsystems; reactions are grouped by the subsystem or pathway that their identifiers have in BiGG, VMH, KEGG or MetaCyc, so a group may be only a fragment of its pathway.

- Oxaloacetate + ATP => CO2 + Phosphoenolpyruvate + ADP in the cytosol. ATP:oxaloacetate carboxy-lyase (transphosphorylating;phosphoenolpyruvate-forming) (EC 4.1.1.49), encoded by WP_143529093.1.
- 2-Phospho-D-glycerate <=> H2O + Phosphoenolpyruvate in the cytosol. 2-phospho-D-glycerate hydro-lyase (phosphoenolpyruvate-forming) (EC 4.2.1.11), encoded by WP_143526488.1.
- ATP + Pyruvate => ADP + Phosphoenolpyruvate + H+ in the cytosol. ATP:pyruvate 2-O-phosphotransferase (EC 2.7.1.40), encoded by WP_143526489.1.
- NAD + Phosphate + Glyceraldehyde3-phosphate <=> 1,3-Bisphospho-D-glycerate + NADH + H+ in the cytosol. D-Glyceraldehyde-3-phosphate:NAD+ oxidoreductase(phosphorylating) (EC 1.2.1.12, 1.2.1.59), encoded by WP_143527413.1.
- ATP + 3-Phosphoglycerate <=> ADP + 1,3-Bisphospho-D-glycerate in the cytosol. ATP:3-phospho-D-glycerate 1-phosphotransferase (EC 2.7.2.3), encoded by WP_143527412.1.
- beta-D-Glucose 6-phosphate <=> D-fructose-6-phosphate in the cytosol. beta-D-Glucose 6-phosphate ketol-isomerase (EC 5.3.1.9), encoded by WP_143528010.1.
- Glyceraldehyde3-phosphate <=> Glycerone-phosphate in the cytosol. D-glyceraldehyde-3-phosphate aldose-ketose-isomerase (EC 5.3.1.1), encoded by WP_143527411.1.
- 2-Phospho-D-glycerate <=> 3-Phosphoglycerate in the cytosol. 2-Phospho-D-glycerate 2,3-phosphomutase (EC 5.4.2.1, 5.4.2.11, 5.4.2.12), encoded by WP_143528725.1 or WP_143526815.1.
- Ethanol + NAD <=> NADH + H+ + Acetaldehyde in the cytosol. Ethanol:NAD+ oxidoreductase (EC 1.1.1.1, 1.1.1.71), encoded by WP_244299951.1 or WP_244299877.1 or WP_197735428.1 or WP_143528251.1 or WP_143527300.1.
- H2O + NAD + Acetaldehyde => NADH + Acetate + 2 H+ in the cytosol. Acetaldehyde:NAD+ oxidoreductase (EC 1.2.1.3, 1.2.1.5), encoded by WP_244299869.1 or WP_143526353.1 or WP_244299894.1 or WP_143527765.1 or WP_143529000.1.
- Acetate + ATP + CoA => Acetyl-CoA + ADP + Phosphate in the cytosol. Acetate:CoA ligase (ADP-forming) (EC 6.2.1.13), encoded by WP_143527906.1.
- Acetyl-CoA + Dihydrolipoamide <=> CoA + S-Acetyldihydrolipoamide in the cytosol. acetyl-CoA:enzyme N6-(dihydrolipoyl)lysine S-acetyltransferase (EC 2.3.1.12), encoded by WP_197735582.1.
- 2-Hydroxyethyl-ThPP + Lipoamide <=> S-Acetyldihydrolipoamide + TPP in the cytosol. 2-(alpha-Hydroxyethyl)thiamine diphosphate:lipoamide (EC 1.2.4.1), encoded by WP_143527692.1 and WP_143527691.1.
- Pyruvate + TPP + H+ => CO2 + 2-Hydroxyethyl-ThPP in the cytosol. pyruvate:thiamin diphosphate acetaldehydetransferase (decarboxylating) (EC 1.2.4.1, 2.2.1.6, 4.1.1.1), encoded by (WP_143528601.1 and WP_143528602.1) or (WP_143527692.1 and WP_143527691.1).
- ATP + CoA + Acetate => PPi + AMP + Acetyl-CoA + H+ in the cytosol. Acetate:CoA ligase (AMP-forming) (EC 6.2.1.1), encoded by WP_143527896.1 or WP_143526446.1 or WP_244299865.1 or WP_143527231.1.
- CoA + Pyruvate + 2 Oxidizedferredoxin => CO2 + Acetyl-CoA + H+ + 2 Reducedferredoxin in the cytosol. pyruvate:ferredoxin 2-oxidoreductase (CoA-acetylating) (EC 1.2.7.-, 1.2.7.1), encoded by WP_143526497.1 or WP_143526495.1 or WP_143526495.1 or WP_143526496.1.

Genes: WP_143529093.1, WP_143527692.1, WP_143527691.1, WP_143527906.1, WP_143526489.1, WP_143527413.1, WP_244299869.1, WP_143526353.1, WP_244299894.1, WP_143527765.1, WP_143529000.1, WP_143528010.1, WP_143527411.1, WP_197735582.1, WP_143527412.1, WP_143528725.1, WP_143526815.1, WP_244299951.1, WP_244299877.1, WP_197735428.1, WP_143528251.1, WP_143527300.1, WP_143528601.1, WP_143528602.1, WP_143526488.1, WP_143527896.1, WP_143526446.1, WP_244299865.1, WP_143527231.1, WP_143526497.1, WP_143526495.1, WP_143526496.1

Subsystem: Glycolysis / Gluconeogenesis